De Novo Triacylglycerol Biosynthesis TG(14:1(9Z)/22:5(7Z,10Z,13Z,16Z,19Z)/22:4(7Z,10Z,13Z,16Z)) (SMP0021152, PW022027)

Organism: Homo sapiens
Category: Metabolic

Description:
A triglyceride (TG, triacylglycerol, TAG, or triacylglyceride) is an ester derived from glycerol and three fatty acids. Triglycerides are the main constituents of body fat in humans and other animals, as well as vegetable fat. They are also present in the blood to enable the bidirectional transference of adipose fat and blood glucose from the liver, and are a major component of human skin oils. (Wikipedia) De novo biosynthesis of triglycerides is also known as the phosphatidic acid pathway, and it is mainly associated with the liver and adipose tissue. All membrane-localized enzymes are coloured dark green in the image. First, dihydroxyacetone phosphate (or glycerone phosphate) from glycolysis is used by the cytosolic enzyme glycerol-3-phosphate dehydrogenase [NAD(+)] to synthesize sn-glycerol 3-phosphate. Second, the mitochondrial outer membrane enzyme glycerol-3-phosphate acyltransferase esterifies an acyl-group to the sn-1 position of sn-glycerol 3-phosphate to form 1-acyl-sn-glycerol 3-phosphate (lysophosphatidic acid or LPA). The next three steps are localized to the endoplasmic reticulum membrane. The enzyme 1-acyl-sn-glycerol-3-phosphate acyltransferase converts LPA into phosphatidic acid (1,2-diacyl-sn-glycerol 3-phosphate) by esterifying an acyl-group to the sn-2 position of the glycerol backbone. Next, magnesium-dependent phosphatidate phosphatase catalyzes the conversion of phosphatidic acid into diacylglycerol. Last, the enzyme diacylglycerol O-acyltransferase synthesizes triacylglycerol from diacylglycerol and a fatty acyl-CoA.

Steps:
1. NADH + Dihydroxyacetone phosphate + Hydrogen Ion => NAD + Glycerol 3-phosphate; enzyme: Glycerol-3-phosphate dehydrogenase [NAD(+)], cytoplasmic (GPD1)
2. Myristoleoyl-CoA + Glycerol 3-phosphate => Coenzyme A + LPA(14:1(9Z)/0:0); enzyme: Glycerol-3-phosphate acyltransferase 1, mitochondrial (GPAM)
3. Clupanodonoyl-CoA + LPA(14:1(9Z)/0:0) => Coenzyme A + PA(14:1(9Z)/22:5(7Z,10Z,13Z,16Z,19Z)); enzyme: 1-acyl-sn-glycerol-3-phosphate acyltransferase alpha (AGPAT1)
4. Water + PA(14:1(9Z)/22:5(7Z,10Z,13Z,16Z,19Z)) => DG(14:1(9Z)/22:5(7Z,10Z,13Z,16Z,19Z)/0:0) + Phosphate; enzyme: Phosphatidate phosphatase LPIN1 (LPIN1)
5. DG(14:1(9Z)/22:5(7Z,10Z,13Z,16Z,19Z)/0:0) + Adrenoyl-CoA => TG(14:1(9Z)/22:5(7Z,10Z,13Z,16Z,19Z)/22:4(7Z,10Z,13Z,16Z)) + Coenzyme A; enzyme: Diacylglycerol O-acyltransferase 1 (DGAT1)

Linked pathways:
Glycolysis via Dihydroxyacetone phosphate

Proteins:
Glycerol-3-phosphate acyltransferase 1, mitochondrial (GPAM, Q9HCL2); Glycerol-3-phosphate dehydrogenase [NAD(+)], cytoplasmic (GPD1, P21695); 1-acyl-sn-glycerol-3-phosphate acyltransferase alpha (AGPAT1, Q99943); Diacylglycerol O-acyltransferase 1 (DGAT1, O75907); Phosphatidate phosphatase LPIN1 (LPIN1, Q14693)

Metabolites:
Adrenoyl-CoA; Clupanodonoyl-CoA; Coenzyme A; DG(14:1(9Z)/22:5(7Z,10Z,13Z,16Z,19Z)/0:0); Dihydroxyacetone phosphate; Glycerol 3-phosphate; Hydrogen Ion; LPA(14:1(9Z)/0:0); Myristoleoyl-CoA; NAD; NADH; PA(14:1(9Z)/22:5(7Z,10Z,13Z,16Z,19Z)); Phosphate; TG(14:1(9Z)/22:5(7Z,10Z,13Z,16Z,19Z)/22:4(7Z,10Z,13Z,16Z)); Water

References:
PMID 18238778, PMID 21873652, PMID 16214399, PMID 8944226, PMID 24549054, PMID 7772607, PMID 14702039, PMID 17974005